Biosynthesis of vancomycin group antibiotics - Cupriavidus sp. EM10
KEGG pathway cupe01055
Organism: Cupriavidus sp. EM10 (Prokaryotes > Bacteria > Betaproteobacteria > Cupriavidus)
Derived from the reference map by orthology, which does not show that the pathway is active here.
Only part of this genome's gene assignments is listed here.
Class: Metabolism > Metabolism of terpenoids and polyketides

Reactions:
dTDP-glucose => dTDP-4-oxo-6-deoxy-D-glucose. dTDP-glucose <=> dTDP-4-oxo-6-deoxy-D-glucose + H2O (R06513, EC 4.2.1.46). Catalysed by dTDP-glucose 4,6-dehydratase: rfbB (KLP38_13220).
